all-trans-farnesol biosynthesis in an organism or community that the file does not name
Subsystem of Mergem of draft translated to metanetx (mergem v1.1.0) (natJimenez/eukaryo_methods), a genome-scale metabolic model of an organism or community that the file does not name. It holds 3 reactions and 17 genes.
The model file names no subsystems; reactions are grouped by the subsystem or pathway that their identifiers have in BiGG, VMH, KEGG or MetaCyc, so a group may be only a fragment of its pathway.

- isopentenyl diphosphate <-> prenyl diphosphate in the cytosol. isopentenyl-diphosphate Δ-isomerase, encoded by gp_EGW__ONE____THREE____SIX____EIGHT____FIVE______FOUR____SIX______ONE__ or gp_EGV__NINE____FIVE____ONE____ZERO____TWO______FOUR____SIX______ONE__ or gp_EGV__NINE____FIVE____ONE____ZERO____THREE______FOUR____SIX______ONE__.
- prenyl diphosphate + isopentenyl diphosphate -> diphosphate + geranyl diphosphate in the cytosol. prenyltransferase, encoded by gp_EGW__ZERO____TWO____SIX____ONE____ZERO______FOUR____SIX______ONE__ or gp_EGW__ONE____ONE____FIVE____FOUR____SIX______FOUR____SIX______ONE__ or gp_EGV__NINE____FOUR____SIX____FIVE____ZERO______FOUR____SIX______ONE__ or gp_EGW__ONE____ZERO____THREE____SIX____ZERO______FOUR____SIX______ONE__ or gp_EGW__ZERO____ZERO____EIGHT____NINE____FIVE______FOUR____SIX______ONE__ or gp_EGW__ZERO____TWO____TWO____ONE____ONE______FOUR____SIX______ONE__ or gp_EGW__ONE____TWO____EIGHT____NINE____SIX______FOUR____SIX______ONE__ or gp_EGV__NINE____EIGHT____ZERO____SEVEN____FIVE______FOUR____SIX______ONE__ or gp_EGW__ZERO____ONE____THREE____ONE____SIX______FOUR____SIX______ONE__ or gp_EGW__ONE____ZERO____THREE____FIVE____SEVEN______FOUR____SIX______ONE__ or gp_EGV__NINE____EIGHT____NINE____ONE____THREE______FOUR____SIX______ONE__ or gp_EGV__NINE____THREE____FIVE____NINE____THREE______FOUR____SIX______ONE__ or gp_EGW__ZERO____FOUR____FOUR____FIVE____EIGHT______FOUR____SIX______ONE__ or gp_EGW__ONE____ZERO____ONE____EIGHT____FIVE______FOUR____SIX______ONE__.
- geranyl diphosphate + isopentenyl diphosphate -> (2E,6E)-farnesyl diphosphate + diphosphate in the cytosol. farnesyl diphosphate synthase, encoded by gp_EGV__NINE____EIGHT____ZERO____SEVEN____FIVE______FOUR____SIX______ONE__ or gp_EGW__ZERO____ZERO____EIGHT____NINE____FIVE______FOUR____SIX______ONE__.